Organism: Rattus norvegicus
Category: Metabolic

## Reactions
1. NADH + Dihydroxyacetone phosphate + Hydrogen Ion => NAD + Glycerol 3-phosphate; catalysed by Glycerol-3-phosphate dehydrogenase [NAD(+)], cytoplasmic (Gpd1l)
2. Pentadecanoyl-CoA + Glycerol 3-phosphate => Coenzyme A + LPA(15:0/0:0); catalysed by Glycerol-3-phosphate acyltransferase 2, mitochondrial (Gpat2)
3. Transport: LPA(15:0/0:0) [Mitochondrial Outer Membrane] => LPA(15:0/0:0) [Endoplasmic Reticulum Membrane]
4. Oleoyl-CoA + LPA(15:0/0:0) => Coenzyme A + PA(15:0/18:1(9Z)); catalysed by 1-acylglycerol-3-phosphate O-acyltransferase 1
5. Water + PA(15:0/18:1(9Z)) => DG(15:0/18:1(9Z)/0:0) + Phosphate; catalysed by Lipin 2
6. DG(15:0/18:1(9Z)/0:0) + Tetracosanoyl-CoA => Coenzyme A + TG(15:0/18:1(9Z)/24:0); catalysed by Diacylglycerol O-acyltransferase (Dgat1)

## Linked pathways
Glycolysis via Dihydroxyacetone phosphate

## Proteins
Glycerol-3-phosphate dehydrogenase [NAD(+)] (Gpd1l, D3ZAP9); Glycerol-3-phosphate acyltransferase 2, mitochondrial (Gpat2, D3ZI76); 1-acylglycerol-3-phosphate O-acyltransferase 1; Lipin 2; Diacylglycerol O-acyltransferase 1 (Dgat1, Q9ERM3)

## Metabolites
Coenzyme A; DG(15:0/18:1(9Z)/0:0); Dihydroxyacetone phosphate; Glycerol 3-phosphate; Hydrogen Ion; LPA(15:0/0:0); NAD; NADH; Oleoyl-CoA; PA(15:0/18:1(9Z)); Pentadecanoyl-CoA; Phosphate; TG(15:0/18:1(9Z)/24:0); Tetracosanoyl-CoA; Water

## Summary
A triglyceride (TG, triacylglycerol, TAG, or triacylglyceride) is an ester derived from glycerol and three fatty acids. Triglycerides are the main constituents of body fat in humans and other animals, as well as vegetable fat. They are also present in the blood to enable the bidirectional transference of adipose fat and blood glucose from the liver, and are a major component of human skin oils (Wikipedia). De novo biosynthesis of triglycerides is also known as the phosphatidic acid pathway, and it is mainly associated with the liver and adipose tissue. All membrane-localized enzymes are coloured dark green in the image. First, dihydroxyacetone phosphate (or glycerone phosphate) from glycolysis is used by the cytosolic enzyme glycerol-3-phosphate dehydrogenase [NAD(+)] to synthesize sn-glycerol 3-phosphate. Second, the mitochondrial outer membrane enzyme glycerol-3-phosphate acyltransferase esterifies an acyl-group to the sn-1 position of sn-glycerol 3-phosphate to form 1-acyl-sn-glycerol 3-phosphate (lysophosphatidic acid or LPA). The next three steps are localized to the endoplasmic reticulum membrane. The enzyme 1-acyl-sn-glycerol-3-phosphate acyltransferase converts LPA into phosphatidic acid (1,2-diacyl-sn-glycerol 3-phosphate) by esterifying an acyl-group to the sn-2 position of the glycerol backbone. Next, magnesium-dependent phosphatidate phosphatase catalyzes the conversion of phosphatidic acid into diacylglycerol. Last, the enzyme diacylglycerol O-acyltransferase synthesizes triacylglycerol from diacylglycerol and a fatty acyl-CoA.

Pathway: De Novo Triacylglycerol Biosynthesis TG(15:0/18:1(9Z)/24:0) (SMP0088901, PW089920)